One subsystem of SRR9206397.asm1 (Gibbons-Lab/2021_microbiome_course_data), a genome-scale metabolic model of an organism or community that the file does not name: 4 reactions and 2 genes.
The model file names no subsystems; reactions are grouped by the subsystem or pathway that their identifiers have in BiGG, VMH, KEGG or MetaCyc, so a group may be only a fragment of its pathway.

1. Branched-chain-amino-acid transaminase
   (S)-3-Methyl-2-oxopentanoate + L-Glutamate <=> 2-Oxoglutarate + L-Isoleucine  (cytosol)
   Genes: k141_81_50

2. IPPT
   ADP + Propanoyl phosphate <=> ATP + Isovalerate  (cytosol)

3. OIVD2E
   (S)-3-Methyl-2-oxopentanoate + CoA + 4 H+ + NAD+ => CO2 + 2-methylbutanoyl-CoA + NADH  (cytosol)

4. VOR2bE
   3-Methyl-2-oxobutanoate + CoA + Oxidized ferredoxin => CO2 + Reduced ferredoxin + H+ + Isobutyryl-CoA  (cytosol)
   Genes: k141_50_41

Genes: k141_81_50, k141_50_41

Subsystem: Stickland Reaction